Arginine and proline metabolism in Halomonas elongata
Subsystem of Halomonas_elongata_ModelV3 (EnuhBlaise/Halomonas-elongata-Genome-Scale-Model), a genome-scale metabolic model of Halomonas elongata. It holds 37 reactions and 42 genes.
The model file names no subsystems; reactions are grouped by the subsystem or pathway that their identifiers have in BiGG, VMH, KEGG or MetaCyc, so a group may be only a fragment of its pathway.

- N2-Acetyl-L-ornithine + H2O -> Acetate + Ornithine in the cytosol. Acetylornithine deacetylase (EC 3.5.1.16), encoded by fig_6666666_879901_peg_568.
- Carbamoyl phosphate + Ornithine <-> L-Citrulline + H+ + Phosphate in the cytosol. Ornithine carbamoyltransferase (EC 2.1.3.3), encoded by fig_6666666_879901_peg_1106.
- L-Aspartate + ATP + L-Citrulline -> AMP + N(omega)-(L-Arginino)succinate + H+ + Diphosphate in the cytosol. Argininosuccinate synthase (EC 6.3.4.5), encoded by fig_6666666_879901_peg_1109.
- N(omega)-(L-Arginino)succinate <-> L-Arginine + Fumarate in the cytosol. Argininosuccinate lyase (EC 4.3.2.1), encoded by fig_6666666_879901_peg_3061.
- L-Arginine + H+ -> Agmatine + CO2 in the cytosol. Arginine decarboxylase (EC 4.1.1.19), encoded by fig_6666666_879901_peg_3336.
- L-Arginine + Pyruvate <-> L-Alanine + 2-Oxoarginine in the cytosol. L Arginine pyruvate transaminase (EC 2.6.1.84), encoded by fig_6666666_879901_peg_1089.
- H+ + 2-Oxoarginine -> CO2 + 4-Guanidinobutanal in the cytosol. Oxoarginine decarboxylase (EC 4.1.1.75), encoded by fig_6666666_879901_peg_579.
- H2O + NAD+ + 4-Guanidinobutanal -> 2 H+ + NADH + 4 Guanidinobutanoate in the cytosol. 4 Guanidinobutanoate (EC 1.2.1.54), encoded by fig_6666666_879901_peg_3687.
- H2O + 4 Guanidinobutanoate -> 4-Aminobutanoate + Urea in the cytosol. 4-Guanidinobutanoate amidinohydrolase (EC 3.5.3.7), encoded by fig_6666666_879901_peg_577.
- 4-Aminobutanoate + 2-Oxoglutarate -> L-Glutamate + Succinic semialdehyde in the cytosol. 4-aminobutyrate transaminase (EC 2.6.1.19), encoded by fig_6666666_879901_peg_3566 or fig_6666666_879901_peg_4079.
- Acetyl-CoA + L-Glutamate -> N-Acetyl-L-glutamate + CoA + H+ in the cytosol. N-acetylglutamate synthase (EC 2.3.1.1), encoded by fig_6666666_879901_peg_1151 or fig_6666666_879901_peg_1948 or fig_6666666_879901_peg_870.
- N-Acetyl-L-glutamate + ATP -> N-Acetyl-L-glutamyl 5-phosphate + ADP in the cytosol. Acetylglutamate kinase (EC 2.7.2.8), encoded by fig_6666666_879901_peg_2284.
- N-Acetyl-L-glutamate 5-semialdehyde + NADP+ + Phosphate <-> N-Acetyl-L-glutamyl 5-phosphate + H+ + NADPH in the cytosol. N-acetyl-g-glutamyl-phosphate reductase (EC 1.2.1.38), encoded by fig_6666666_879901_peg_691.
- N2-Acetyl-L-ornithine + 2-Oxoglutarate <-> N-Acetyl-L-glutamate 5-semialdehyde + L-Glutamate in the cytosol. Acetylornithine transaminase (EC 2.6.1.11), encoded by fig_6666666_879901_peg_1385.
- N-Acetyl-L-glutamate 5-semialdehyde + H2O -> Acetate + L-Glutamate 5-semialdehyde in the cytosol. N-acetylornithine deacetylase, encoded by fig_6666666_879901_peg_568.
- L-Glutamate 5-semialdehyde -> 1-Pyrroline-5-carboxylate + H+ + H2O in the cytosol. L-glutamate 5-semialdehyde dehydratase (spontaneous), spontaneous (no gene).
- 1-Pyrroline-5-carboxylate + 2 H2O + NAD+ -> L-Glutamate + H+ + NADH in the cytosol. 1-pyrroline-5-carboxylate dehydrogenase (EC 1.5.1.12), encoded by fig_6666666_879901_peg_1204 or fig_6666666_879901_peg_2567.
- ATP + L-Glutamate -> ADP + L-Glutamate 5-phosphate in the cytosol. Glutamate 5-kinase (EC 2.7.2.11), encoded by fig_6666666_879901_peg_552.
- L-Glutamate 5-phosphate + H+ + NADPH -> L-Glutamate 5-semialdehyde + NADP+ + Phosphate in the cytosol. Glutamate-5-semialdehyde dehydrogenase (EC 1.2.1.41), encoded by fig_6666666_879901_peg_137.
- 1-Pyrroline-5-carboxylate + 2 H+ + NADPH -> NADP+ + L-Proline in the cytosol. Pyrroline-5-carboxylate reductase (EC 1.5.1.2), encoded by fig_6666666_879901_peg_3180.
- FAD + L-Proline -> 1-Pyrroline-5-carboxylate + FADH2 + H+ in the cytosol. Proline dehydrogenase (EC 1.5.99.8), encoded by fig_6666666_879901_peg_2567.
- H2O + NAD+ + Succinic semialdehyde -> 2 H+ + NADH + Succinate in the cytosol. Succinate-semialdehyde dehydrogenase (NAD) (EC 1.2.1.24), encoded by fig_6666666_879901_peg_1224 or fig_6666666_879901_peg_2329.
- H2O + NADP+ + Succinic semialdehyde -> 2 H+ + NADPH + Succinate in the cytosol. Succinate-semialdehyde dehydrogenase (NADP) (EC 1.2.1.79), encoded by fig_6666666_879901_peg_1224 or fig_6666666_879901_peg_2329 or fig_6666666_879901_peg_3567.
- L-Arginine + Succinyl-CoA -> CoA + H+ + N2-Succinyl-L-arginine in the cytosol. Arginine succinyltransferase (EC 2.3.1.109), encoded by fig_6666666_879901_peg_1383 or fig_6666666_879901_peg_1384.
- 2 H+ + 2 H2O + N2-Succinyl-L-arginine -> CO2 + 2 Ammonium + N2-Succinyl-L-ornithine in the cytosol. Succinylarginine dihydrolase (EC 3.5.3.23), encoded by fig_6666666_879901_peg_1381 or fig_6666666_879901_peg_1385.
- 2-Oxoglutarate + N2-Succinyl-L-ornithine -> L-Glutamate + N2-Succinyl-L-glutamate 5-semialdehyde in the cytosol. Succinylornithine transaminase (EC 2.6.1.81), encoded by fig_6666666_879901_peg_1385.
- H2O + NAD+ + N2-Succinyl-L-glutamate 5-semialdehyde -> 2 H+ + NADH + N2-Succinyl-L-glutamate in the cytosol. Succinylglutamic semialdehyde dehydrogenase (EC 1.2.1.71), encoded by fig_6666666_879901_peg_1382.
- H2O + N2-Succinyl-L-glutamate -> L-Glutamate + Succinate in the cytosol. Succinylglutamate desuccinylase (EC 3.5.1.96), encoded by fig_6666666_879901_peg_1214.
- Ornithine -> Ammonium + L-Proline in the cytosol. Ornithine cyclodeaminase (EC 4.3.1.12), encoded by fig_6666666_879901_peg_2668 or fig_6666666_879901_peg_933.
- S-Adenosyl-L-methionine + H+ -> S-Adenosylmethioninamine + CO2 in the cytosol. Adenosylmethionine decarboxylase (EC 4.1.1.50), encoded by fig_6666666_879901_peg_1812.
- S-Adenosylmethioninamine + Putrescine -> 5-Methylthioadenosine + H+ + Spermidine in the cytosol. Spermidine synthase (EC 2.5.1.16), encoded by fig_6666666_879901_peg_2990.
- 5-Methylthioadenosine + H2O -> 5-Methylthio-D-ribose + Adenine in the cytosol. Methylthioadenosine nucleosidase (EC 3.2.2.9), encoded by fig_6666666_879901_peg_1304 or fig_6666666_879901_peg_3932.
- H2O + L-Prolinylglycine -> Glycine + L-Proline in the cytosol. Aminopeptidase (pro-gly), encoded by fig_6666666_879901_peg_2830 or fig_6666666_879901_peg_3317 or fig_6666666_879901_peg_458.
- L-Arginine + H+ -> Agmatine + CO2 in the periplasm. Arginine decarboxylase (EC 4.1.1.19), encoded by fig_6666666_879901_peg_3336.
- 2 ATP + L-Glutamine + H2O + Bicarbonate -> 2 ADP + Carbamoyl phosphate + L-Glutamate + 2 H+ + Phosphate in the cytosol. Carbamoyl-phosphate synthase (glutamine-hydrolysing) (EC 6.3.5.5), encoded by fig_6666666_879901_peg_3144 or fig_6666666_879901_peg_3145 or (fig_6666666_879901_peg_3144 and fig_6666666_879901_peg_3145).
- 2-Oxoglutarate + Putrescine -> 4-Aminobutanal + L-Glutamate in the cytosol. Putrescine Transaminase (EC 2.6.1.82), no gene assigned.
- 4-Aminobutanal + H2O + NAD+ -> 4-Aminobutanoate + 2 H+ + NADH in the cytosol. Aminobutyraldehyde dehydrogenase (EC 1.2.1.3), encoded by fig_6666666_879901_peg_3013.